Amino sugar and nucleotide sugar metabolism in Homo sapiens
Subsystem of ecModel (SysBioChalmers/EnzymeConstrained_humanModels), a genome-scale metabolic model of Homo sapiens. It holds 30 reactions and 30 genes.
The model file names no subsystems; reactions are grouped by the subsystem or pathway that their identifiers have in BiGG, VMH, KEGG or MetaCyc, so a group may be only a fragment of its pathway.

- dTTP + glucose-1-phosphate -> dTDP-glucose + PPi in the cytosol. HMR_7696, encoded by GCK or HKDC1 or HK1 or HK2 or HK3.
- dTDP-glucose [cytosol] + 5.66893e-05 prot_O95455 [extracellular] -> 4,6-dideoxy-4-oxo-dTDP-D-glucose [cytosol] + H2O [cytosol]. (No1), encoded by TGDS.
- chitobiose + H2O -> pmet_HMR_3988 in the lysosome. (arm), encoded by HEXB or HEXD or HEXA.
- UDP-glucuronate [endoplasmic reticulum] + 0.000164366 prot_Q8NBZ7 [extracellular] -> CO2 [endoplasmic reticulum] + UDP-xylose [endoplasmic reticulum]. (No1), encoded by UXS1.
- fructose-6-phosphate + glutamine -> pmet_HMR_4300 in the cytosol. (arm), encoded by GFPT2 or GFPT1.
- ATP + glucosamine -> pmet_HMR_4494 in the cytosol. (arm), encoded by GCK or HKDC1 or HK1 or HK2 or HK3.
- H2O [endoplasmic reticulum] + UDP-N-acetylglucosamine [endoplasmic reticulum] + 8.01282e-05 prot_Q9Y223 [extracellular] -> N-acetyl-D-mannosamine [endoplasmic reticulum] + UDP [endoplasmic reticulum]. (No1), encoded by GNE.
- H2O [cytosol] + mannose-6-phosphate [cytosol] + PEP [cytosol] + 0.000212044 prot_Q9NR45 [extracellular] -> 3-deoxy-D-glycero-D-galacto-2-nonulosonic acid-9-phosphate [cytosol] + Pi [cytosol]. (No1), encoded by NANS.
- chitin-component + H2O -> pmet_HMR_8375 in the cytosol. (arm), encoded by MANSC1 or CHI3L1 or CHIT1 or CHIA.
- chitin-component + H2O + 9.25926e-05 prot_Q9BZP6 -> N-acetylglucosamine in the extracellular. (No1), encoded by CHIA.
- UDP-glucuronate [Golgi apparatus] + 0.000164366 prot_Q8NBZ7 [extracellular] -> CO2 [Golgi apparatus] + UDP-xylose [Golgi apparatus]. (No1), encoded by UXS1.
- N-acetylglucosamine-1-phosphate + UTP -> pmet_HMR_4158 in the cytosol. (arm), encoded by UAP1 or UAP1L1.
- UDP-N-acetyl-D-galactosamine [cytosol] + 1.12052e-06 prot_Q14376 [extracellular] -> UDP-N-acetylglucosamine [cytosol]. (No1), encoded by GALE.
- H2O [cytosol] + UDP-N-acetylglucosamine [cytosol] + 8.01282e-05 prot_Q9Y223 [extracellular] -> N-acetyl-D-mannosamine [cytosol] + UDP [cytosol]. (No1), encoded by GNE.
- N-acetyl-D-mannosamine [cytosol] + 5.47705e-06 prot_P51606 [extracellular] -> N-acetylglucosamine [cytosol]. (No1), encoded by RENBP.
- ATP [cytosol] + N-acetylglucosamine [cytosol] + 0.000175144 prot_Q9UJ70 [extracellular] -> ADP [cytosol] + N-acetylglucosamine-6-phosphate [cytosol]. (No1), encoded by NAGK.
- H2O [cytosol] + N-acetylglucosamine-6-phosphate [cytosol] + 1.06428e-07 prot_Q9Y303 [extracellular] -> acetate [cytosol] + glucosamine-6-phosphate [cytosol]. (No1), encoded by AMDHD2.
- glucosamine-6-phosphate + H2O -> pmet_HMR_4299 in the cytosol. (arm), encoded by GNPDA1 or GNPDA2.
- acetyl-CoA [cytosol] + glucosamine-6-phosphate [cytosol] + 1.25691e-05 prot_Q96EK6 [extracellular] -> CoA [cytosol] + N-acetylglucosamine-6-phosphate [cytosol]. (No1), encoded by GNPNAT1.
- N-acetylglucosamine-6-phosphate [cytosol] + 9.44822e-05 prot_O95394 [extracellular] -> N-acetylglucosamine-1-phosphate [cytosol]. (No1), encoded by PGM3.
- N-acetylglucosamine [cytosol] + 5.47705e-06 prot_P51606 [extracellular] -> N-acetyl-D-mannosamine [cytosol]. (reversible) (No1), encoded by RENBP.
- ATP [cytosol] + N-acetyl-D-mannosamine [cytosol] + 8.01282e-05 prot_Q9Y223 [extracellular] -> ADP [cytosol] + N-acetylmannosamine-6-phosphate [cytosol]. (No1), encoded by GNE.
- H2O [cytosol] + N-acetylmannosamine-6-phosphate [cytosol] + PEP [cytosol] + 0.000212044 prot_Q9NR45 [extracellular] -> N-acetylneuraminate-9-phosphate [cytosol] + Pi [cytosol]. (No1), encoded by NANS.
- H2O [cytosol] + N-acetylneuraminate-9-phosphate [cytosol] + 2.86074e-07 prot_Q8TBE9 [extracellular] -> N-acetylneuraminate [cytosol] + Pi [cytosol]. (No1), encoded by NANP.
- CTP [cytosol] + N-acetylneuraminate [cytosol] + 7.14082e-05 prot_Q8NFW8 [extracellular] -> CMP-N-acetylneuraminate [cytosol] + PPi [cytosol]. (No1), encoded by CMAS.
- UDP-N-acetylglucosamine [cytosol] + 4.45871e-09 prot_Q14376 [extracellular] -> UDP-N-acetyl-D-galactosamine [cytosol]. (reversible) (No1), encoded by GALE.
- CMP-neuNGc [cytosol] + PPi [cytosol] + 7.14082e-05 prot_Q8NFW8 [extracellular] -> CTP [cytosol] + neungc [cytosol]. (No1), encoded by CMAS.
- CTP [cytosol] + neungc [cytosol] + 7.14082e-05 prot_Q8NFW8 [extracellular] -> CMP-neuNGc [cytosol] + PPi [cytosol]. (reversible) (No1), encoded by CMAS.
- CMP-N-acetylneuraminate [nucleus] + PPi [nucleus] + 7.14082e-05 prot_Q8NFW8 [extracellular] -> CTP [nucleus] + N-acetylneuraminate [nucleus]. (No1), encoded by CMAS.
- CTP [nucleus] + N-acetylneuraminate [nucleus] + 7.14082e-05 prot_Q8NFW8 [extracellular] -> CMP-N-acetylneuraminate [nucleus] + PPi [nucleus]. (reversible) (No1), encoded by CMAS.

Genes: GCK, HKDC1, HK1, HK2, HK3, HEXB, HEXD, HEXA, UXS1, UAP1, UAP1L1, GALE, GNPDA1, GNPDA2, GFPT2, GFPT1, NAGK, GNE, RENBP, NANS, NANP, CMAS, GNPNAT1, AMDHD2, PGM3, TGDS, MANSC1, CHI3L1, CHIT1, CHIA